One subsystem of Helicobacter_pylori_oki673_SEED_model (emmamglass/reconstructor), a genome-scale metabolic model of Helicobacter pylori oki673: 4 reactions and 1 gene.
The model file names no subsystems; reactions are grouped by the subsystem or pathway that their identifiers have in BiGG, VMH, KEGG or MetaCyc, so a group may be only a fragment of its pathway.

1. sinapoyl aldehyde:NAD oxidoreductase, EC 1.2.1.68
   H2O + NAD + Sinapaldehyde <-> NADH + 2 H+ + Sinapate  (cytosol_0)
   Genes: fig|1382925.3.peg.268

2. sinapoyl aldehyde:NADP oxidoreductase, EC 1.2.1.68
   H2O + NADP + Sinapaldehyde <-> NADPH + 2 H+ + Sinapate  (cytosol_0)
   Genes: fig|1382925.3.peg.268

3. Coniferyl aldehyde:NAD oxidoreductase, EC 1.2.1.68
   H2O + NAD + Ferulaldehyde <-> NADH + 2 H+ + Ferulate  (cytosol_0)
   Genes: fig|1382925.3.peg.268

4. Coniferyl aldehyde:NADP oxidoreductase, EC 1.2.1.68
   H2O + NADP + Ferulaldehyde <-> NADPH + 2 H+ + Ferulate  (cytosol_0)
   Genes: fig|1382925.3.peg.268

Subsystem: Phenylpropanoid biosynthesis